# Protein export - Pseudomonas putida BIRD-1
KEGG pathway ppb03060
Organism: Pseudomonas putida BIRD-1 (Prokaryotes > Bacteria > other Gammaproteobacteria > Pseudomonas)
Projected from a reference pathway through KEGG orthologs, so not all of it need apply to this organism.
Class: Genetic Information Processing > Folding, sorting and degradation

Genes
* secY (PPUBIRD1_0511): SecY [K03076]
* secE (PPUBIRD1_0478): SecE [K03073]
* secD (PPUBIRD1_0886): SecD [K03072]
* secF (PPUBIRD1_0887): SecF [K03074]
* yajC (PPUBIRD1_0885): YajC [K03210]
* oxaA (PPUBIRD1_0071): OxaA [K03217]
* secA_2 (PPUBIRD1_4217): SecA_2 [K03070; EC 7.4.2.8]
* secB (PPUBIRD1_4841): SecB [K03071]
* ffh (PPUBIRD1_4098): Ffh [K03106; EC 3.6.5.4]
* PPUBIRD1_4900: Signal recognition particle-docking protein FtsY [K03110]
* tatA_2 (PPUBIRD1_4804): TatA_2 [K03116]
* tatA (PPUBIRD1_1091): TatA [K03116]
* tatB (PPUBIRD1_4805): TatB [K03117]
* PPUBIRD1_1090: Twin-arginine translocation protein, TatB subunit [K03117]
* tatC (PPUBIRD1_4806): TatC [K03118]
* PPUBIRD1_1089: Sec-independent protein translocase, TatC subunit [K03118]
* lepB (PPUBIRD1_4124): LepB [K03100; EC 3.4.21.89]
* lspA (PPUBIRD1_0655): LspA [K03101; EC 3.4.23.36]
